output_orthofinder_from_sf301 (PaulineGHG/aucomana): pyridoxal 5'-phosphate biosynthesis I
Organism: an organism or community that the file does not name
6 reactions and 6 genes.

1. 1-deoxyxylulose-5-phosphate synthase; flavoprotein
   H+ + pyruvate + D-glyceraldehyde 3-phosphate -> 1-deoxy-D-xylulose 5-phosphate + CO2  (cytosol)
   Genes: c0531

2. D-erythrose 4-phosphate dehydrogenase
   D-erythrose 4-phosphate + NAD+ + H2O -> 4-phospho-D-erythronate + NADH + 2 H+  (cytosol)
   Genes: c3505

3. erythronate-4-phosphate dehyrogenase
   NAD+ + 4-phospho-D-erythronate -> H+ + (3R)-3-hydroxy-2-oxo-4 phosphooxybutanoate + NADH  (cytosol)
   Genes: c2865

4. 3-phosphoserine aminotransferase
   4-phosphooxy-L-threonine + 2-oxoglutarate <-> (3R)-3-hydroxy-2-oxo-4 phosphooxybutanoate + L-glutamate  (cytosol)
   Genes: c1045

5. pyridoxinephosphate oxidase
   dioxygen + pyridoxine 5'-phosphate -> hydrogen peroxide + pyridoxal 5'-phosphate  (cytosol)
   Genes: c2030

6. pyridoxal phosphate biosynthetic protein PdxA
   4-phosphooxy-L-threonine + NAD+ -> 3-amino-1-hydroxyacetone 1-phosphate + CO2 + NADH  (cytosol)
   Genes: c0065

Genes: c0531, c3505, c2865, c2030, c1045, c0065